Sulfur cycle - Burkholderia pseudomallei MSHR146
KEGG pathway bpsu01320
Organism: Burkholderia pseudomallei MSHR146 (Prokaryotes > Bacteria > Betaproteobacteria > Burkholderia)
Derived from the reference map by orthology, which does not show that the pathway is active here.
Class: Pathway map

Assimilatory sulfate reduction, sulfate => H2S (module M00176, complete in this genome):
1. Sulfate => Adenylyl sulfate. ATP + Sulfate <=> Diphosphate + Adenylyl sulfate (R00529, EC 2.7.7.4). Catalysed by sulfate adenylyltransferase subunit 1: cysN (BBN_2610); sulfate adenylyltransferase subunit 2: cysD (BBN_1242), cysD (BBN_2611).
2. Adenylyl sulfate => 3'-Phosphoadenylyl sulfate. ATP + Adenylyl sulfate <=> ADP + 3'-Phosphoadenylyl sulfate (R00509, EC 2.7.1.25). Catalysed by adenylylsulfate kinase: cysC (BBN_1090), cysC (BBN_1226), BBN_1669, cysC (BBN_5393).
3. 3'-Phosphoadenylyl sulfate => Sulfite. Thioredoxin + 3'-Phosphoadenylyl sulfate <=> Thioredoxin disulfide + Sulfite + Adenosine 3',5'-bisphosphate (R02021, EC 1.8.4.8). Catalysed by phosphoadenosine phosphosulfate reductase: BBN_2612.
4. Sulfite => Hydrogen sulfide. Hydrogen sulfide + 3 NADP+ + 3 H2O <=> Sulfite + 3 NADPH + 3 H+ (R00858, EC 1.8.1.2). Catalysed by sulfite reductase (NADPH) flavoprotein alpha-component: BBN_4671, BBN_4909; sulfite reductase (NADPH) hemoprotein beta-component: BBN_2253, BBN_2614.

Further reactions:
* Thiosulfate => Tetrathionate. 2 Thiosulfate + 2 Ferricytochrome c <=> Tetrathionate + 2 Ferrocytochrome c (R00029, EC 1.8.2.2). Catalysed by thiosulfate dehydrogenase: BBN_5185.

Modules complete in this genome:
* Assimilatory sulfate reduction, sulfate => H2S (M00176)
